Glycerophospholipid metabolism in Salmonella enterica subsp enterica serovar Montevideo str SARB30 (part 1 of 2)
Subsystem of AGORA2 Salmonella enterica subsp enterica serovar Montevideo str SARB30, a genome-scale metabolic model of Salmonella enterica subsp enterica serovar Montevideo str SARB30, version 2.01. It holds 204 reactions and 66 genes.

1. 2-Acyl-1-(1-alkenyl)-sn-glycero-3-phosphate hydrolase
   2-Acyl-1-(1-Alkenyl)-Sn-Glycero-3-Phosphate + Water <-> 1-Alkenyl-2-acylglycerol + 2 proton + hydrogenphosphate  (cytosol)
   Genes: WP_000830105.1

2. CDPcholine:1-alkenyl-2-acylglycerol cholinephosphotransferase
   1-Alkenyl-2-acylglycerol + CDPcholine <-> Choline plasmalogen + CMP + proton  (cytosol)
   Genes: WP_000039998.1

3. Acetyl-CoA:1-alkyl-sn-glycero-3-phosphate 2-O-acetyltransferase
   1-alkyl-sn-glycerol 3-phosphate(1-) + Acetyl-CoA + proton <-> 2-Acetyl-1-alkyl-sn-glycero-3-phosphate + Coenzyme A  (cytosol)
   Genes: SEEM030_RS34490 or WP_001263885.1

4. 14-methyl-hexa-decanoyl-ACP[acyl-carrier-protein] transferase, EC 2.3.1.180
   14-methyl-hexa-decanoyl-ACP + Coenzyme A <-> acyl carrier protein + fa12coa,Anteiso-C17:0 CoA Anteisoheptadecanoyl-CoA  (cytosol)
   Genes: SEEM030_RS33815

5. 2-methylbutanoyl-CoA[acyl-carrier-protein] transferase, EC 2.3.1.180
   2-methylbutanoyl-CoA(4-) + acyl carrier protein <-> 2-methylbutanoyl-ACP,2-methylbutyryl-ACP + Coenzyme A  (cytosol)
   Genes: SEEM030_RS33815

6. 12-methyl-tetra-decanoyl-ACP[acyl-carrier-protein] transferase, EC 2.3.1.180
   12-methyl-tetra-decanoyl-ACP + Coenzyme A <-> acyl carrier protein + fa4coa,Anteiso-C15:0 CoA Anteisopentadecanoyl-CoA  (cytosol)
   Genes: SEEM030_RS33815

7. 2-methylpropionyl-CoA[acyl-carrier-protein] transferase, EC 2.3.1.180
   acyl carrier protein + isobutyryl-CoA(4-) <-> 2-methylpropionyl-ACP,isobutyryl-ACP + Coenzyme A  (cytosol)
   Genes: SEEM030_RS33815

8. 14-methyl-pentadecanoyl-ACP[acyl-carrier-protein] transferase, EC 2.3.1.180
   14-methyl-pentadecanoyl-ACP + Coenzyme A <-> acyl carrier protein + fa6coa,Iso-C16:0 CoA Isohexadecanoyl-CoA  (cytosol)
   Genes: SEEM030_RS33815

9. 15-methyl-hexa-decanoyl-ACP[acyl-carrier-protein] transferase, EC 2.3.1.180
   15-methyl-hexa-decanoyl-ACP + Coenzyme A <-> acyl carrier protein + fa11coa, Iso-C17:0 CoA Isoheptadecanoyl-CoA  (cytosol)
   Genes: SEEM030_RS33815

10. 13-methyl-tetra-decanoyl-ACP[acyl-carrier-protein] transferase, EC 2.3.1.180
   13-methyl-tetra-decanoyl-ACP + Coenzyme A <-> acyl carrier protein + fa3coa,Iso-C15:0 CoA Isopentadecanoyl-CoA  (cytosol)
   Genes: SEEM030_RS33815

11. 12-methyl-tridecanoyl-ACP[acyl-carrier-protein] transferase, EC 2.3.1.180
   12-methyl-tridecanoyl-ACP + Coenzyme A <-> acyl carrier protein + fa1coa,Iso-C14:0 CoA Isotetradecanoyl-CoA  (cytosol)
   Genes: SEEM030_RS33815

12. 3-methylbutanoyl-CoA[acyl-carrier-protein] transferase, EC 2.3.1.180
   acyl carrier protein + Isovaleryl-CoA <-> 3-methylbutanoyl-ACP,isovaleryl-ACP + Coenzyme A  (cytosol)
   Genes: SEEM030_RS33815

13. hexadecanoyl-ACP[acyl-carrier-protein] transferase, EC 2.3.1.180
   Coenzyme A + Palmitoyl-ACP (n-C16:0ACP) <-> acyl carrier protein + Palmitoyl-CoA (n-C16:0CoA)  (cytosol)
   Genes: SEEM030_RS33815

14. stearyl-ACP[acyl-carrier-protein] transferase, EC 2.3.1.180
   Coenzyme A + Octadecanoyl-ACP (n-C18:0ACP) <-> acyl carrier protein + Stearoyl-CoA (n-C18:0CoA)  (cytosol)
   Genes: SEEM030_RS33815

15. tetradecanoyl-ACP[acyl-carrier-protein] transferase, EC 2.3.1.180
   Coenzyme A + Myristoyl-ACP (n-C14:0ACP) <-> acyl carrier protein + Tetradecanoyl-CoA (n-C14:0CoA)  (cytosol)
   Genes: SEEM030_RS33815

16. myristoyl-1-acylglycerol-3-phosphate O-acyltransferase, EC 2.3.1.51
   1-tetradecanoyl-sn-glycerol 3-phosphate + Tetradecanoyl-CoA (n-C14:0CoA) -> Coenzyme A + 1,2-ditetradecanoyl-sn-glycerol 3-phosphate  (cytosol)
   Genes: SEEM030_RS28920

17. CDP-diacylglycerol synthetase (n-C14:0), EC 2.7.7.41
   CTP + proton + 1,2-ditetradecanoyl-sn-glycerol 3-phosphate -> CDP-1,2-ditetradecanoylglycerol + Diphosphate  (cytosol)
   Genes: WP_000922422.1 or SEEM030_RS25810

18. CDP-Diacylglycerol pyrophostatase (n-C14:0), EC 3.6.1.26
   CDP-1,2-ditetradecanoylglycerol + Water -> CMP + 2 proton + 1,2-ditetradecanoyl-sn-glycerol 3-phosphate  (cytosol)
   Genes: SEEM030_RS39360

19. Phosphatidylglycerol synthase (n-C14:0), EC 2.7.8.5
   CDP-1,2-ditetradecanoylglycerol + Glycerol 3-phosphate -> CMP + proton + Phosphatidylglycerophosphate (ditetradecanoyl, n-C14:0)  (cytosol)
   Genes: SEEM030_RS32255 or WP_001160195.1

20. phosphatidylglycerol phosphate phosphatase (n-C14:0), EC 3.1.3.27
   Water + Phosphatidylglycerophosphate (ditetradecanoyl, n-C14:0) -> Phosphatidylglycerol (ditetradecanoyl, n-C14:0) + hydrogenphosphate  (cytosol)
   Genes: (WP_000154059.1 or SEEM030_RS35995) or (WP_000948651.1 or SEEM030_RS41605)

21. myristoyl-cardiolipin synthase, EC 2.7.8.-
   2 Phosphatidylglycerol (ditetradecanoyl, n-C14:0) <-> cardiolipin (tetratetradecanoyl, n-C14:0) + Glycerol  (cytosol)
   Genes: SEEM030_RS39935 or SEEM030_RS41745

22. palmitoyl-cardiolipin synthase, EC 2.7.8.-
   2 Phosphatidylglycerol (dihexadecanoyl, n-C16:0) <-> cardiolipin (tetrahexadecanoyl, n-C16:0) + Glycerol  (cytosol)
   Genes: SEEM030_RS39935 or SEEM030_RS41745

23. stearoyl-cardiolipin synthase, EC 2.7.8.-
   2 Phosphatidylglycerol (dioctadecanoyl, n-C18:0) <-> cardiolipin (tetraoctadecanoyl, n-C18:0) + Glycerol  (cytosol)
   Genes: SEEM030_RS41745 or SEEM030_RS39935

24. anteisopentadecanoyl-cardiolipin synthase, EC 2.7.8.-
   2 Phosphatidylglycerol (12-methyl-tetradecanoyl, anteiso-C15) <-> cardiolipin (12-methyl-tetradecanoyl, anteiso-C15) + Glycerol  (cytosol)
   Genes: SEEM030_RS39935 or SEEM030_RS41745

25. anteisoheptadecanoyl-cardiolipin synthase, EC 2.7.8.-
   2 Phosphatidylglycerol (14-methyl-hexadecanoyl, anteiso-C17) <-> cardiolipin (14-methyl-hexadecanoyl, anteiso-C17) + Glycerol  (cytosol)
   Genes: SEEM030_RS39935 or SEEM030_RS41745

26. isotetradecanoyl-cardiolipin synthase, EC 2.7.8.-
   2 Phosphatidylglycerol (12-methyltridecanoyl, iso-C14) <-> cardiolipin (12-methyl-tridecanoyl, iso-C14) + Glycerol  (cytosol)
   Genes: SEEM030_RS41745 or SEEM030_RS39935

27. isopentadecanoyl-cardiolipin synthase, EC 2.7.8.-
   2 Phosphatidylglycerol (13-methyltetradecanoyl, iso-C15) <-> cardiolipin (13-methyl-tetradecanoyl, iso-C15) + Glycerol  (cytosol)
   Genes: SEEM030_RS41745 or SEEM030_RS39935

28. isohexadecanoyl-cardiolipin synthase, EC 2.7.8.-
   2 Phosphatidylglycerol (14-methylpentadecanoyl, iso-C16) <-> cardiolipin (14-methyl-pentadecanoyl, iso-C16) + Glycerol  (cytosol)
   Genes: SEEM030_RS41745 or SEEM030_RS39935

29. isoheptadecanoyl-cardiolipin synthase, EC 2.7.8.-
   2 Phosphatidylglycerol (15-methyl-hexadecanoyl, iso-C17) <-> cardiolipin (15-methyl-hexadecanoyl, iso-C17) + Glycerol  (cytosol)
   Genes: SEEM030_RS41745 or SEEM030_RS39935

30. Glycerol dehydrogenase, EC 1.1.1.6
   Glycerol + Nicotinamide adenine dinucleotide -> glycerone + proton + Nicotinamide adenine dinucleotide - reduced  (cytosol)
   Genes: (WP_000374041.1 or SEEM030_RS42160 or SEEM030_RS27270 or SEEM030_RS39160 or WP_000258837.1) or (SEEM030_RS27270 or WP_000258837.1 or SEEM030_RS39160 or WP_000374041.1 or SEEM030_RS42160)

31. Glycerol Kinase, EC 2.7.1.30
   ATP + Glycerol -> ADP + Glycerol 3-phosphate + proton  (cytosol)
   Genes: SEEM030_RS39255 or WP_000136811.1

32. glycerol-3-phosphate acyltransferase (C12:0), EC 2.3.1.15
   Dodecanoyl-ACP (n-C12:0ACP) + Glycerol 3-phosphate -> 1-acyl-sn-glycerol 3-phosphate(2-) + acyl carrier protein  (cytosol)
   Genes: (WP_001272785.1 or SEEM030_RS31835) or (SEEM030_RS33805 and SEEM030_RS29090)

33. 1-tetradecanoyl-sn-glycerol 3-phosphate O-acyltransferase (n-C12:0), EC 2.3.1.51
   1-acyl-sn-glycerol 3-phosphate(2-) + Dodecanoyl-ACP (n-C12:0ACP) -> acyl carrier protein + 1,2-didodecanoyl-sn-glycerol 3-phosphate  (cytosol)
   Genes: SEEM030_RS28920

34. CDP-diacylglycerol synthetase (n-C12:0), EC 2.7.7.41
   CTP + proton + 1,2-didodecanoyl-sn-glycerol 3-phosphate -> CDP-1,2-didodecanoylglycerol + Diphosphate  (cytosol)
   Genes: SEEM030_RS25810 or WP_000922422.1

35. CDP-Diacylglycerol pyrophostatase (n-C12:0), EC 3.6.1.26
   CDP-1,2-didodecanoylglycerol + Water -> CMP + 2 proton + 1,2-didodecanoyl-sn-glycerol 3-phosphate  (cytosol)
   Genes: SEEM030_RS39360

36. Phosphatidylglycerol synthase (n-C12:0), EC 2.7.8.5
   CDP-1,2-didodecanoylglycerol + Glycerol 3-phosphate -> CMP + proton + Phosphatidylglycerophosphate (didodecanoyl, n-C12:0)  (cytosol)
   Genes: SEEM030_RS32255 or WP_001160195.1

37. phosphatidylglycerol phosphate phosphatase (n-C14:0), EC 3.1.3.27
   Water + Phosphatidylglycerophosphate (didodecanoyl, n-C12:0) -> Phosphatidylglycerol (didodecanoyl, n-C12:0) + hydrogenphosphate  (cytosol)
   Genes: (WP_000154059.1 or SEEM030_RS35995) or (SEEM030_RS41605 or WP_000948651.1)

38. Phosphatidylserine syntase (n-C12:0), EC 2.7.8.8
   CDP-1,2-didodecanoylglycerol + L-serine -> CMP + proton + phosphatidylserine (didodecanoyl, n-C12:0)  (cytosol)
   Genes: SEEM030_RS44035

39. Phosphatidylserine decarboxylase (n-C12:0), EC 4.1.1.65
   proton + phosphatidylserine (didodecanoyl, n-C12:0) -> Carbon dioxide + phosphatidylethanolamine (didodecanoyl, n-C12:0)  (cytosol)
   Genes: SEEM030_RS31280

40. Lysophospholipase L1 (2-acylglycerophosphotidate, n-C12:0), EC 3.1.1.5
   1-acyl-sn-glycerol 3-phosphate(2-) + Water -> laurate + Glycerol 3-phosphate + proton  (cytosol)
   Genes: SEEM030_RS46040 or WP_000487685.1

41. glycerol-3-phosphate acyltransferase (C14:0), EC 2.3.1.15
   Glycerol 3-phosphate + Myristoyl-ACP (n-C14:0ACP) -> 1-tetradecanoyl-sn-glycerol 3-phosphate + acyl carrier protein  (cytosol)
   Genes: (WP_001272785.1 or SEEM030_RS31835) or (SEEM030_RS33805 and SEEM030_RS29090)

42. 1-tetradecanoyl-sn-glycerol 3-phosphate O-acyltransferase (n-C14:0), EC 2.3.1.51
   1-tetradecanoyl-sn-glycerol 3-phosphate + Myristoyl-ACP (n-C14:0ACP) -> acyl carrier protein + 1,2-ditetradecanoyl-sn-glycerol 3-phosphate  (cytosol)
   Genes: SEEM030_RS28920

43. Lysophospholipase L1 (2-acylglycerophosphotidate, n-C14:0), EC 3.1.1.5
   1-tetradecanoyl-sn-glycerol 3-phosphate + Water -> Glycerol 3-phosphate + proton + tetradecanoate (n-C14:0)  (cytosol)
   Genes: WP_000487685.1 or SEEM030_RS46040

44. glycerol-3-phosphate acyltransferase (C14:1), EC 2.3.1.15
   Glycerol 3-phosphate + cis-tetradec-7-enoyl-[acyl-carrier protein] (n-C14:1) -> 1-tetradec-7-enoyl-sn-glycerol 3-phosphate + acyl carrier protein  (cytosol)
   Genes: (SEEM030_RS31835 or WP_001272785.1) or (SEEM030_RS29090 and SEEM030_RS33805)

45. 1-tetradec-7-enoyl-sn-glycerol 3-phosphate O-acyltransferase (n-C14:1), EC 2.3.1.51
   1-tetradec-7-enoyl-sn-glycerol 3-phosphate + cis-tetradec-7-enoyl-[acyl-carrier protein] (n-C14:1) -> acyl carrier protein + 1,2-ditetradec-7-enoyl-sn-glycerol 3-phosphate  (cytosol)
   Genes: SEEM030_RS28920

46. CDP-diacylglycerol synthetase (n-C14:1), EC 2.7.7.41
   CTP + proton + 1,2-ditetradec-7-enoyl-sn-glycerol 3-phosphate -> CDP-1,2-ditetradec-7-enoylglycerol + Diphosphate  (cytosol)
   Genes: WP_000922422.1 or SEEM030_RS25810

47. CDP-Diacylglycerol pyrophostatase (n-C14:1), EC 3.6.1.26
   CDP-1,2-ditetradec-7-enoylglycerol + Water -> CMP + 2 proton + 1,2-ditetradec-7-enoyl-sn-glycerol 3-phosphate  (cytosol)
   Genes: SEEM030_RS39360

48. Phosphatidylglycerol synthase (n-C14:1), EC 2.7.8.5
   CDP-1,2-ditetradec-7-enoylglycerol + Glycerol 3-phosphate -> CMP + proton + Phosphatidylglycerophosphate (ditetradec-7-enoyl, n-C14:1)  (cytosol)
   Genes: WP_001160195.1 or SEEM030_RS32255

49. phosphatidylglycerol phosphate phosphatase (n-C14:1), EC 3.1.3.27
   Water + Phosphatidylglycerophosphate (ditetradec-7-enoyl, n-C14:1) -> Phosphatidylglycerol (ditetradec-7-enoyl, n-C14:1) + hydrogenphosphate  (cytosol)
   Genes: (WP_000154059.1 or SEEM030_RS35995) or (SEEM030_RS41605 or WP_000948651.1)

50. Phosphatidylserine syntase (n-C14:1), EC 2.7.8.8
   CDP-1,2-ditetradec-7-enoylglycerol + L-serine -> CMP + proton + phosphatidylserine (ditetradec-7-enoyl, n-C14:1)  (cytosol)
   Genes: SEEM030_RS44035

51. Phosphatidylserine decarboxylase (n-C14:1), EC 4.1.1.65
   proton + phosphatidylserine (ditetradec-7-enoyl, n-C14:1) -> Carbon dioxide + phosphatidylethanolamine (ditetradec-7-enoyl, n-C14:1)  (cytosol)
   Genes: SEEM030_RS31280

52. Lysophospholipase L1 (2-acylglycerophosphotidate, n-C14:1), EC 3.1.1.5
   1-tetradec-7-enoyl-sn-glycerol 3-phosphate + Water -> Glycerol 3-phosphate + proton + tetradecenoate (n-C14:1)  (cytosol)
   Genes: WP_000487685.1 or SEEM030_RS46040

53. glycerol-3-phosphate acyltransferase (C16:0), EC 2.3.1.15
   Glycerol 3-phosphate + Palmitoyl-ACP (n-C16:0ACP) -> 1-hexadecanoyl-sn-glycerol 3-phosphate + acyl carrier protein  (cytosol)
   Genes: (WP_001272785.1 or SEEM030_RS31835) or (SEEM030_RS33805 and SEEM030_RS29090)

54. palmitoyl-1-acylglycerol-3-phosphate O-acyltransferase, EC 2.3.1.51
   1-hexadecanoyl-sn-glycerol 3-phosphate + Palmitoyl-CoA (n-C16:0CoA) -> Coenzyme A + 1,2-dihexadecanoyl-sn-glycerol 3-phosphate  (cytosol)
   Genes: SEEM030_RS28920

55. CDP-diacylglycerol synthetase (n-C16:0), EC 2.7.7.41
   CTP + proton + 1,2-dihexadecanoyl-sn-glycerol 3-phosphate -> CDP-1,2-dihexadecanoylglycerol + Diphosphate  (cytosol)
   Genes: WP_000922422.1 or SEEM030_RS25810

56. CDP-Diacylglycerol pyrophostatase (n-C16:0), EC 3.6.1.26
   CDP-1,2-dihexadecanoylglycerol + Water -> CMP + 2 proton + 1,2-dihexadecanoyl-sn-glycerol 3-phosphate  (cytosol)
   Genes: SEEM030_RS39360

57. Phosphatidylglycerol synthase (n-C16:0), EC 2.7.8.5
   CDP-1,2-dihexadecanoylglycerol + Glycerol 3-phosphate -> CMP + proton + Phosphatidylglycerophosphate (dihexadecanoyl, n-C16:0)  (cytosol)
   Genes: WP_001160195.1 or SEEM030_RS32255

58. phosphatidylglycerol phosphate phosphatase (n-C16:0), EC 3.1.3.27
   Water + Phosphatidylglycerophosphate (dihexadecanoyl, n-C16:0) -> Phosphatidylglycerol (dihexadecanoyl, n-C16:0) + hydrogenphosphate  (cytosol)
   Genes: (SEEM030_RS35995 or WP_000154059.1) or (SEEM030_RS41605 or WP_000948651.1)

59. Phosphatidylserine syntase (n-C16:0), EC 2.7.8.8
   CDP-1,2-dihexadecanoylglycerol + L-serine -> CMP + proton + phosphatidylserine (dihexadecanoyl, n-C16:0)  (cytosol)
   Genes: SEEM030_RS44035

60. Phosphatidylserine decarboxylase (n-C16:0), EC 4.1.1.65
   proton + phosphatidylserine (dihexadecanoyl, n-C16:0) -> Carbon dioxide + phosphatidylethanolamine (dihexadecanoyl, n-C16:0)  (cytosol)
   Genes: SEEM030_RS31280

61. 1-hexadecanoyl-sn-glycerol 3-phosphate O-acyltransferase (n-C16:0), EC 2.3.1.51
   1-hexadecanoyl-sn-glycerol 3-phosphate + Palmitoyl-ACP (n-C16:0ACP) -> acyl carrier protein + 1,2-dihexadecanoyl-sn-glycerol 3-phosphate  (cytosol)
   Genes: SEEM030_RS28920

62. Lysophospholipase L1 (2-acylglycerophosphotidate, n-C16:0), EC 3.1.1.5
   1-hexadecanoyl-sn-glycerol 3-phosphate + Water -> Glycerol 3-phosphate + proton + Hexadecanoate (n-C16:0)  (cytosol)
   Genes: SEEM030_RS46040 or WP_000487685.1

63. glycerol-3-phosphate acyltransferase (C16:1), EC 2.3.1.15
   Glycerol 3-phosphate + cis-hexadec-9-enoyl-[acyl-carrier protein] (n-C16:1) -> 1-hexadec-9-enoyl-sn-glycerol 3-phosphate + acyl carrier protein  (cytosol)
   Genes: (WP_001272785.1 or SEEM030_RS31835) or (SEEM030_RS33805 and SEEM030_RS29090)

64. 1-hexadec-7-enoyl-sn-glycerol 3-phosphate O-acyltransferase (n-C16:1), EC 2.3.1.51
   1-hexadec-9-enoyl-sn-glycerol 3-phosphate + cis-hexadec-9-enoyl-[acyl-carrier protein] (n-C16:1) -> acyl carrier protein + 1,2-dihexadec-9-enoyl-sn-glycerol 3-phosphate  (cytosol)
   Genes: SEEM030_RS28920

65. CDP-diacylglycerol synthetase (n-C16:1), EC 2.7.7.41
   CTP + proton + 1,2-dihexadec-9-enoyl-sn-glycerol 3-phosphate -> CDP-1,2-dihexadec-9-enoylglycerol + Diphosphate  (cytosol)
   Genes: SEEM030_RS25810 or WP_000922422.1

66. CDP-Diacylglycerol pyrophostatase (n-C16:1), EC 3.6.1.26
   CDP-1,2-dihexadec-9-enoylglycerol + Water -> CMP + 2 proton + 1,2-dihexadec-9-enoyl-sn-glycerol 3-phosphate  (cytosol)
   Genes: SEEM030_RS39360

67. Phosphatidylglycerol synthase (n-C16:1), EC 2.7.8.5
   CDP-1,2-dihexadec-9-enoylglycerol + Glycerol 3-phosphate -> CMP + proton + Phosphatidylglycerophosphate (dihexadec-9-enoyl, n-C16:1)  (cytosol)
   Genes: SEEM030_RS32255 or WP_001160195.1

68. phosphatidylglycerol phosphate phosphatase (n-C16:1), EC 3.1.3.27
   Water + Phosphatidylglycerophosphate (dihexadec-9-enoyl, n-C16:1) -> Phosphatidylglycerol (dihexadec-9-enoyl, n-C16:1) + hydrogenphosphate  (cytosol)
   Genes: (WP_000154059.1 or SEEM030_RS35995) or (WP_000948651.1 or SEEM030_RS41605)

69. Phosphatidylserine syntase (n-C16:1), EC 2.7.8.8
   CDP-1,2-dihexadec-9-enoylglycerol + L-serine -> CMP + proton + phosphatidylserine (dihexadec-9-enoyl, n-C16:1)  (cytosol)
   Genes: SEEM030_RS44035

70. Phosphatidylserine decarboxylase (n-C16:1), EC 4.1.1.65
   proton + phosphatidylserine (dihexadec-9-enoyl, n-C16:1) -> Carbon dioxide + phosphatidylethanolamine (dihexadec-9enoyl, n-C16:1)  (cytosol)
   Genes: SEEM030_RS31280

71. Lysophospholipase L1 (2-acylglycerophosphotidate, n-C16:1), EC 3.1.1.5
   1-hexadec-9-enoyl-sn-glycerol 3-phosphate + Water -> Glycerol 3-phosphate + proton + Hexadecenoate (n-C16:1)  (cytosol)
   Genes: WP_000487685.1 or SEEM030_RS46040

72. glycerol-3-phosphate acyltransferase (C18:0), EC 2.3.1.15
   Glycerol 3-phosphate + Octadecanoyl-ACP (n-C18:0ACP) -> 1-octadecanoyl-sn-glycerol 3-phosphate + acyl carrier protein  (cytosol)
   Genes: (SEEM030_RS31835 or WP_001272785.1) or (SEEM030_RS29090 and SEEM030_RS33805)

73. stearoyl-1-acylglycerol-3-phosphate O-acyltransferase, EC 2.3.1.51
   1-octadecanoyl-sn-glycerol 3-phosphate + Stearoyl-CoA (n-C18:0CoA) -> Coenzyme A + 1,2-dioctadecanoyl-sn-glycerol 3-phosphate  (cytosol)
   Genes: SEEM030_RS28920

74. CDP-diacylglycerol synthetase (n-C18:0), EC 2.7.7.41
   CTP + proton + 1,2-dioctadecanoyl-sn-glycerol 3-phosphate -> CDP-1,2-dioctadecanoylglycerol + Diphosphate  (cytosol)
   Genes: WP_000922422.1 or SEEM030_RS25810

75. CDP-Diacylglycerol pyrophostatase (n-C18:0), EC 3.6.1.26
   CDP-1,2-dioctadecanoylglycerol + Water -> CMP + 2 proton + 1,2-dioctadecanoyl-sn-glycerol 3-phosphate  (cytosol)
   Genes: SEEM030_RS39360

76. Phosphatidylglycerol synthase (n-C18:0), EC 2.7.8.5
   CDP-1,2-dioctadecanoylglycerol + Glycerol 3-phosphate -> CMP + proton + Phosphatidylglycerophosphate (dioctadecanoyl, n-C18:0)  (cytosol)
   Genes: SEEM030_RS32255 or WP_001160195.1

77. phosphatidylglycerol phosphate phosphatase (n-C18:0), EC 3.1.3.27
   Water + Phosphatidylglycerophosphate (dioctadecanoyl, n-C18:0) -> Phosphatidylglycerol (dioctadecanoyl, n-C18:0) + hydrogenphosphate  (cytosol)
   Genes: (SEEM030_RS35995 or WP_000154059.1) or (WP_000948651.1 or SEEM030_RS41605)

78. Phosphatidylserine syntase (n-C18:0), EC 2.7.8.8
   CDP-1,2-dioctadecanoylglycerol + L-serine -> CMP + proton + phosphatidylserine (dioctadecanoyl, n-C18:0)  (cytosol)
   Genes: SEEM030_RS44035

79. Phosphatidylserine decarboxylase (n-C18:0), EC 4.1.1.65
   proton + phosphatidylserine (dioctadecanoyl, n-C18:0) -> Carbon dioxide + phosphatidylethanolamine (dioctadecanoyl, n-C18:0)  (cytosol)
   Genes: SEEM030_RS31280

80. 1-octadecanoyl-sn-glycerol 3-phosphate O-acyltransferase (n-C18:0), EC 2.3.1.51
   1-octadecanoyl-sn-glycerol 3-phosphate + Octadecanoyl-ACP (n-C18:0ACP) -> acyl carrier protein + 1,2-dioctadecanoyl-sn-glycerol 3-phosphate  (cytosol)
   Genes: SEEM030_RS28920

81. Lysophospholipase L1 (2-acylglycerophosphotidate, n-C18:0), EC 3.1.1.5
   1-octadecanoyl-sn-glycerol 3-phosphate + Water -> Glycerol 3-phosphate + proton + octadecanoate (n-C18:0)  (cytosol)
   Genes: WP_000487685.1 or SEEM030_RS46040

82. glycerol-3-phosphate acyltransferase (C18:1), EC 2.3.1.15
   Glycerol 3-phosphate + cis-octadec-11-enoyl-[acyl-carrier protein] (n-C18:1) -> 1-octadec-11-enoyl-sn-glycerol 3-phosphate + acyl carrier protein  (cytosol)
   Genes: (SEEM030_RS31835 or WP_001272785.1) or (SEEM030_RS29090 and SEEM030_RS33805)

83. 1-octadec-7-enoyl-sn-glycerol 3-phosphate O-acyltransferase (n-C18:1), EC 2.3.1.51
   1-octadec-11-enoyl-sn-glycerol 3-phosphate + cis-octadec-11-enoyl-[acyl-carrier protein] (n-C18:1) -> acyl carrier protein + 1,2-dioctadec-11-enoyl-sn-glycerol 3-phosphate  (cytosol)
   Genes: SEEM030_RS28920

84. CDP-diacylglycerol synthetase (n-C18:1), EC 2.7.7.41
   CTP + proton + 1,2-dioctadec-11-enoyl-sn-glycerol 3-phosphate -> CDP-1,2-dioctadec-11-enoylglycerol + Diphosphate  (cytosol)
   Genes: WP_000922422.1 or SEEM030_RS25810

85. CDP-Diacylglycerol pyrophostatase (n-C18:1), EC 3.6.1.26
   CDP-1,2-dioctadec-11-enoylglycerol + Water -> CMP + 2 proton + 1,2-dioctadec-11-enoyl-sn-glycerol 3-phosphate  (cytosol)
   Genes: SEEM030_RS39360

86. Phosphatidylglycerol synthase (n-C18:1), EC 2.7.8.5
   CDP-1,2-dioctadec-11-enoylglycerol + Glycerol 3-phosphate -> CMP + proton + Phosphatidylglycerophosphate (dioctadec-11-enoyl, n-C18:1)  (cytosol)
   Genes: WP_001160195.1 or SEEM030_RS32255

87. phosphatidylglycerol phosphate phosphatase (n-C18:1), EC 3.1.3.27
   Water + Phosphatidylglycerophosphate (dioctadec-11-enoyl, n-C18:1) -> Phosphatidylglycerol (dioctadec-11-enoyl, n-C18:1) + hydrogenphosphate  (cytosol)
   Genes: (SEEM030_RS35995 or WP_000154059.1) or (SEEM030_RS41605 or WP_000948651.1)

88. Phosphatidylserine syntase (n-C18:1), EC 2.7.8.8
   CDP-1,2-dioctadec-11-enoylglycerol + L-serine -> CMP + proton + phosphatidylserine (dioctadec-11-enoyl, n-C18:1)  (cytosol)
   Genes: SEEM030_RS44035

89. Phosphatidylserine decarboxylase (n-C18:1), EC 4.1.1.65
   proton + phosphatidylserine (dioctadec-11-enoyl, n-C18:1) -> Carbon dioxide + phosphatidylethanolamine (dioctadec-11-enoyl, n-C18:1)  (cytosol)
   Genes: SEEM030_RS31280

90. Lysophospholipase L1 (2-acylglycerophosphotidate, n-C18:1), EC 3.1.1.5
   1-octadec-11-enoyl-sn-glycerol 3-phosphate + Water -> Glycerol 3-phosphate + proton + octadecenoate (n-C18:1)  (cytosol)
   Genes: WP_000487685.1 or SEEM030_RS46040

91. anteisopentadecanoyl-glycerol-3-phosphate O-acyltransferase, EC 2.3.1.15
   fa4coa,Anteiso-C15:0 CoA Anteisopentadecanoyl-CoA + Glycerol 3-phosphate + proton -> 1-anteisopentadecanoyl-sn-glycerol 3-phosphate (12-methyl-tetradecanoyl, anteiso-C15) + Coenzyme A  (cytosol)
   Genes: (WP_001272785.1 or SEEM030_RS31835) or (SEEM030_RS29090 and SEEM030_RS33805)

92. anteisopentadecanoyl-1-acylglycerol-3-phosphate O-acyltransferase, EC 2.3.1.51
   1-anteisopentadecanoyl-sn-glycerol 3-phosphate (12-methyl-tetradecanoyl, anteiso-C15) + fa4coa,Anteiso-C15:0 CoA Anteisopentadecanoyl-CoA -> Coenzyme A + proton + 1,2-dianteisopentadecanoyl-sn-glycerol 3-phosphate (12-methyl-tetradecanoyl, anteiso-C15)  (cytosol)
   Genes: SEEM030_RS28920

93. anteisopentadecanoyl-phosphatidate cytidylyltransferase, EC 2.7.7.41
   CTP + proton + 1,2-dianteisopentadecanoyl-sn-glycerol 3-phosphate (12-methyl-tetradecanoyl, anteiso-C15) -> CDP-1,2-dianteisopentadecanoylglycerol (12-methyl-tetradecanoyl, anteiso-C15) + Diphosphate  (cytosol)
   Genes: WP_000922422.1 or SEEM030_RS25810

94. anteisopentadecanoyl-CDPdiacylglycerolsn-glycerol-3-phosphate 3-phosphatidyltransferase, EC 2.7.8.5
   CDP-1,2-dianteisopentadecanoylglycerol (12-methyl-tetradecanoyl, anteiso-C15) + Glycerol 3-phosphate -> CMP + proton + Phosphatidylglycerophosphate (12-methyl-tetradecanoyl, anteiso-C15)  (cytosol)
   Genes: SEEM030_RS32255 or WP_001160195.1

95. anteisopentadecanoyl-Phosphatidylglycerophosphate phosphohydrolase, EC 3.1.3.27
   Water + Phosphatidylglycerophosphate (12-methyl-tetradecanoyl, anteiso-C15) -> Phosphatidylglycerol (12-methyl-tetradecanoyl, anteiso-C15) + hydrogenphosphate  (cytosol)
   Genes: (WP_000154059.1 or SEEM030_RS35995) or (SEEM030_RS41605 or WP_000948651.1)

96. anteisopentadecanoyl-CDPdiacylglycerol-serine O-phosphatidyltransferase, EC 2.7.8.8
   CDP-1,2-dianteisopentadecanoylglycerol (12-methyl-tetradecanoyl, anteiso-C15) + L-serine -> CMP + proton + Phosphatidylserine (12-methyl-tetradecanoyl, anteiso-C15)  (cytosol)
   Genes: SEEM030_RS44035

97. anteisopentadecanoyl-phosphatidylserine decarboxylase, EC 4.1.1.65
   proton + Phosphatidylserine (12-methyl-tetradecanoyl, anteiso-C15) -> Carbon dioxide + Phosphatidylethanolamine (12-methyl-tetradecanoyl, anteiso-C15)  (cytosol)
   Genes: SEEM030_RS31280

98. anteisoheptadecanoyl-glycerol-3-phosphate O-acyltransferase, EC 2.3.1.15
   fa12coa,Anteiso-C17:0 CoA Anteisoheptadecanoyl-CoA + Glycerol 3-phosphate -> 1-anteisoheptadecanoyl-sn-glycerol 3-phosphate (14-methyl-hexadecanoyl, anteiso-C17) + Coenzyme A  (cytosol)
   Genes: (WP_001272785.1 or SEEM030_RS31835) or (SEEM030_RS29090 and SEEM030_RS33805)

99. anteisoheptadecanoyl-1-acylglycerol-3-phosphate O-acyltransferase, EC 2.3.1.51
   1-anteisoheptadecanoyl-sn-glycerol 3-phosphate (14-methyl-hexadecanoyl, anteiso-C17) + fa12coa,Anteiso-C17:0 CoA Anteisoheptadecanoyl-CoA -> Coenzyme A + 1,2-dianteisoheptadecanoyl-sn-glycerol 3-phosphate (14-methyl-hexadecanoyl, anteiso-C17)  (cytosol)
   Genes: SEEM030_RS28920

100. anteisoheptadecanoyl-phosphatidate cytidylyltransferase, EC 2.7.7.41
   CTP + proton + 1,2-dianteisoheptadecanoyl-sn-glycerol 3-phosphate (14-methyl-hexadecanoyl, anteiso-C17) -> CDP-1,2-dianteisoheptadecanoylglycerol (14-methyl-hexadecanoyl, anteiso-C17) + Diphosphate  (cytosol)
   Genes: WP_000922422.1 or SEEM030_RS25810

101. anteisoheptadecanoyl-CDPdiacylglycerolsn-glycerol-3-phosphate 3-phosphatidyltransferase, EC 2.7.8.5
   CDP-1,2-dianteisoheptadecanoylglycerol (14-methyl-hexadecanoyl, anteiso-C17) + Glycerol 3-phosphate -> CMP + proton + Phosphatidylglycerophosphate (14-methyl-hexadecanoyl, anteiso-C17)  (cytosol)
   Genes: WP_001160195.1 or SEEM030_RS32255

102. anteisoheptadecanoyl-Phosphatidylglycerophosphate phosphohydrolase, EC 3.1.3.27
   Water + Phosphatidylglycerophosphate (14-methyl-hexadecanoyl, anteiso-C17) -> Phosphatidylglycerol (14-methyl-hexadecanoyl, anteiso-C17) + hydrogenphosphate  (cytosol)
   Genes: (SEEM030_RS35995 or WP_000154059.1) or (SEEM030_RS41605 or WP_000948651.1)

103. anteisoheptadecanoyl-CDPdiacylglycerol-serine O-phosphatidyltransferase, EC 2.7.8.8
   CDP-1,2-dianteisoheptadecanoylglycerol (14-methyl-hexadecanoyl, anteiso-C17) + L-serine -> CMP + proton + Phosphatidylserine (14-methyl-hexadecanoyl, anteiso-C17)  (cytosol)
   Genes: SEEM030_RS44035

104. anteisoheptadecanoyl-phosphatidylserine decarboxylase, EC 4.1.1.65
   proton + Phosphatidylserine (14-methyl-hexadecanoyl, anteiso-C17) -> Carbon dioxide + Phosphatidylethanolamine (14-methyl-hexadecanoyl, anteiso-C17)  (cytosol)
   Genes: SEEM030_RS31280